A KEGG organism pathway
Organism: Anabaena sp. YBS01 (Prokaryotes > Bacteria > Cyanobacteriota > Anabaena)
Genes are placed on KEGG's reference pathway by orthology. The organism may not use every step.

Reaction sequence 1:
(1) Phytyl diphosphate + Homogentisate => 2-Methyl-6-phytylquinol. Phytyl diphosphate + Homogentisate <=> 2-Methyl-6-phytylquinol + Diphosphate + CO2 (R07500, EC 2.5.1.115). Catalysed by homogentisate phytyltransferase / homogentisate geranylgeranyltransferase: EH233_11625.
(2) 2-Methyl-6-phytylquinol => 2,3-Dimethyl-5-phytylquinol. 2-Methyl-6-phytylquinol + S-Adenosyl-L-methionine <=> 2,3-Dimethyl-5-phytylquinol + S-Adenosyl-L-homocysteine (R07501, EC 2.1.1.295). Catalysed by MPBQ/MSBQ methyltransferase: EH233_21115.
(3) 2,3-Dimethyl-5-phytylquinol <=> gamma-Tocopherol (R07502, EC 5.5.1.24). Catalysed by tocopherol cyclase: EH233_14325.
(4) gamma-Tocopherol => alpha-Tocopherol. S-Adenosyl-L-methionine + gamma-Tocopherol <=> S-Adenosyl-L-homocysteine + alpha-Tocopherol (R07236, EC 2.1.1.95). Catalysed by tocopherol O-methyltransferase: EH233_12140.
(5) From the product of step 1: 2-Methyl-6-phytylquinol <=> delta-Tocopherol (R07503, EC 5.5.1.24). Catalysed by tocopherol cyclase: EH233_14325.
(6) delta-Tocopherol => beta-Tocopherol. delta-Tocopherol + S-Adenosyl-L-methionine <=> beta-Tocopherol + S-Adenosyl-L-homocysteine (R07504, EC 2.1.1.95). Catalysed by tocopherol O-methyltransferase: EH233_12140.
(7) From the substrate of step 1: Geranylgeranyl diphosphate + Homogentisate => 6-Geranylgeranyl-2-methylbenzene-1,4-diol. Geranylgeranyl diphosphate + Homogentisate <=> Diphosphate + 6-Geranylgeranyl-2-methylbenzene-1,4-diol + CO2 (R10708, EC 2.5.1.116). Catalysed by homogentisate phytyltransferase / homogentisate geranylgeranyltransferase: EH233_11625.
(8) 6-Geranylgeranyl-2-methylbenzene-1,4-diol => 6-Geranylgeranyl-2,3-dimethylbenzene-1,4-diol. S-Adenosyl-L-methionine + 6-Geranylgeranyl-2-methylbenzene-1,4-diol <=> S-Adenosyl-L-homocysteine + 6-Geranylgeranyl-2,3-dimethylbenzene-1,4-diol (R10710, EC 2.1.1.295). Catalysed by MPBQ/MSBQ methyltransferase: EH233_21115.
(9) 6-Geranylgeranyl-2,3-dimethylbenzene-1,4-diol => gamma-Tocotrienol. gamma-Tocotrienol <=> 6-Geranylgeranyl-2,3-dimethylbenzene-1,4-diol (R10624, EC 5.5.1.24). Catalysed by tocopherol cyclase: EH233_14325.
(10) gamma-Tocotrienol => alpha-Tocotrienol. S-Adenosyl-L-methionine + gamma-Tocotrienol <=> S-Adenosyl-L-homocysteine + alpha-Tocotrienol (R10491, EC 2.1.1.95). Catalysed by tocopherol O-methyltransferase: EH233_12140.
(11) From the product of step 7: 6-Geranylgeranyl-2-methylbenzene-1,4-diol => delta-Tocotrienol. delta-Tocotrienol <=> 6-Geranylgeranyl-2-methylbenzene-1,4-diol (R10623, EC 5.5.1.24). Catalysed by tocopherol cyclase: EH233_14325.
(12) delta-Tocotrienol => beta-Tocotrienol. S-Adenosyl-L-methionine + delta-Tocotrienol <=> S-Adenosyl-L-homocysteine + beta-Tocotrienol (R10492, EC 2.1.1.95). Catalysed by tocopherol O-methyltransferase: EH233_12140.

Reaction sequence 2 (genes listed for only part of it):
(1) Chorismate <=> Isochorismate (R01717, EC 5.4.4.2). Catalysed by menaquinone-specific isochorismate synthase: EH233_07065.
(2) Isochorismate => 2-Succinyl-5-enolpyruvyl-6-hydroxy-3-cyclohexene-1-carboxylate. Isochorismate + 2-Oxoglutarate <=> 2-Succinyl-5-enolpyruvyl-6-hydroxy-3-cyclohexene-1-carboxylate + CO2 (R08165, EC 2.2.1.9). Catalysed by 2-succinyl-5-enolpyruvyl-6-hydroxy-3-cyclohexene-1-carboxylate synthase: menD (EH233_02080).
(3) 2-Succinyl-5-enolpyruvyl-6-hydroxy-3-cyclohexene-1-carboxylate => (1R,6R)-6-Hydroxy-2-succinylcyclohexa-2,4-diene-1-carboxylate. 2-Succinyl-5-enolpyruvyl-6-hydroxy-3-cyclohexene-1-carboxylate <=> (1R,6R)-6-Hydroxy-2-succinylcyclohexa-2,4-diene-1-carboxylate + Pyruvate (R08166, EC 4.2.99.20). Catalysed by 2-succinyl-6-hydroxy-2,4-cyclohexadiene-1-carboxylate synthase: menH (EH233_01835).
(4) (1R,6R)-6-Hydroxy-2-succinylcyclohexa-2,4-diene-1-carboxylate => 2-Succinylbenzoate. 2-Succinylbenzoate + H2O <=> (1R,6R)-6-Hydroxy-2-succinylcyclohexa-2,4-diene-1-carboxylate (R04031, EC 4.2.1.113). Catalysed by o-succinylbenzoate synthase: EH233_28775.
(5) 2-Succinylbenzoate => 2-Succinylbenzoyl-CoA. ATP + 2-Succinylbenzoate + CoA <=> AMP + Diphosphate + 2-Succinylbenzoyl-CoA (R04030, EC 6.2.1.26). Catalysed by o-succinylbenzoate---CoA ligase: EH233_28780.
(6) 2-Succinylbenzoyl-CoA <=> 1,4-Dihydroxy-2-naphthoyl-CoA. 2-Succinylbenzoyl-CoA <=> 1,4-Dihydroxy-2-naphthoyl-CoA + H2O (R07263, EC 4.1.3.36). Catalysed by naphthoate synthase: menB (EH233_25385).
(7) 1,4-Dihydroxy-2-naphthoyl-CoA => 1,4-Dihydroxy-2-naphthoate. 1,4-Dihydroxy-2-naphthoyl-CoA + H2O <=> 1,4-Dihydroxy-2-naphthoate + CoA (R07262, EC 3.1.2.28). Catalysed by 1,4-dihydroxy-2-naphthoyl-CoA hydrolase: EH233_05985.
(8) 1,4-Dihydroxy-2-naphthoate => 2-Carboxy-1,4-naphthoquinone. Reaction R12254. No gene is listed for this step.
(9) 2-Carboxy-1,4-naphthoquinone + Phytyl diphosphate => 2-Phytyl-1,4-naphthoquinone. Phytyl diphosphate + 2-Carboxy-1,4-naphthoquinone <=> 2-Phytyl-1,4-naphthoquinone + Diphosphate + CO2 (R12255, EC 2.5.1.130). Catalysed by 2-carboxy-1,4-naphthoquinone phytyltransferase: EH233_07060.
(10) 2-Phytyl-1,4-naphthoquinone => Demethylphylloquinol. 2-Phytyl-1,4-naphthoquinone + NADPH + H+ <=> Demethylphylloquinol + NADP+ (R11061, EC 1.6.5.12). Catalysed by demethylphylloquinone reductase: EH233_26120.
(11) Demethylphylloquinol => Phylloquinol. Demethylphylloquinol + S-Adenosyl-L-methionine <=> Phylloquinol + S-Adenosyl-L-homocysteine (R04994, EC 2.1.1.329). Catalysed by demethylphylloquinol methyltransferase: EH233_26810.

Further reactions:
- 4-Hydroxybenzoate + all-trans-Polyprenyl diphosphate => 4-Hydroxy-3-polyprenylbenzoate. all-trans-Polyprenyl diphosphate + 4-Hydroxybenzoate <=> 4-Hydroxy-3-polyprenylbenzoate + Diphosphate (R05000, EC 2.5.1.39). Catalysed by 4-hydroxybenzoate polyprenyltransferase: EH233_17915.
- Chorismate <=> 4-Hydroxybenzoate. 4-Hydroxybenzoate + Pyruvate <=> Chorismate (R01302, EC 4.1.3.40). Catalysed by chorismate lyase: EH233_22530.
- 4-Hydroxy-3-polyprenylbenzoate => 2-Polyprenylphenol. 2-Polyprenylphenol + CO2 <=> 4-Hydroxy-3-polyprenylbenzoate (R04985, EC 4.1.1.98). Catalysed by 4-hydroxy-3-polyprenylbenzoate decarboxylase: EH233_28650; flavin prenyltransferase: EH233_20295.
- 2-Polyprenyl-6-methoxyphenol => 2-Methoxy-6-all-trans-polyprenyl-1,4-benzoquinol. 2-Polyprenyl-6-methoxyphenol + Oxygen <=> 2-Methoxy-6-all-trans-polyprenyl-1,4-benzoquinol + H2O (R12658, EC 1.14.13.-). Catalysed by 2-octaprenyl-6-methoxyphenol hydroxylase: EH233_20080.
- 2-Methyl-6-solanyl-1,4-benzoquinol => Plastoquinol-9. S-Adenosyl-L-methionine + 2-Methyl-6-solanyl-1,4-benzoquinol <=> S-Adenosyl-L-homocysteine + Plastoquinol-9 (R10709, EC 2.1.1.295). Catalysed by MPBQ/MSBQ methyltransferase: EH233_21115.
- 3-(4-Hydroxyphenyl)pyruvate => Homogentisate. 3-(4-Hydroxyphenyl)pyruvate + Oxygen <=> Homogentisate + CO2 (R02521, EC 1.13.11.27). Catalysed by 4-hydroxyphenylpyruvate dioxygenase: hppD (EH233_26690).
- 2-Polyprenyl-6-methoxyphenol + Oxygen <=> 2-Polyprenyl-6-methoxy-1,4-benzoquinone + H2O (R08773, EC 1.14.13.-). Catalysed by 2-octaprenyl-6-methoxyphenol hydroxylase: EH233_20080.

Compounds on the reference map, across all species:
L-Tyrosine; 4-Hydroxybenzoate; p-Coumaroyl-CoA; Chorismate; Geranyl diphosphate; Geranylgeranyl diphosphate; Ubiquinol; trans-Cinnamate; Homogentisate; 4-Coumarate; Menaquinone; Isochorismate; 3-(4-Hydroxyphenyl)pyruvate; Phylloquinone; alpha-Tocopherol; gamma-Tocopherol; 2-Succinylbenzoate; 4-Hydroxybenzoyl-CoA; 2-Succinylbenzoyl-CoA; Phylloquinol; 1,4-Dihydroxy-2-naphthoate; (R)-3-(4-Hydroxyphenyl)lactate; 4-(beta-D-Glucosyloxy)benzoate; all-trans-Nonaprenyl diphosphate; Phytyl diphosphate; 2-Polyprenylphenol; (1R,6R)-6-Hydroxy-2-succinylcyclohexa-2,4-diene-1-carboxylate; Menaquinol; all-trans-Polyprenyl diphosphate; 4-Hydroxy-3-polyprenylbenzoate; Vitamin K1 epoxide; Spirodilactone; Geranylhydroquinone; 2-Phytyl-1,4-naphthoquinone; delta-Tocopherol; beta-Tocopherol; alpha-Tocotrienol; beta-Tocotrienol; gamma-Tocotrienol; delta-Tocotrienol; 1,4-Dihydroxy-2-naphthoyl-CoA; 2-Methyl-6-phytylquinol; 2,3-Dimethyl-5-phytylquinol; 2-Succinyl-5-enolpyruvyl-6-hydroxy-3-cyclohexene-1-carboxylate; Plastoquinol-9; Futalosine; Dehypoxanthine futalosine; Cyclic dehypoxanthine futalosine; 1,4-Dihydroxy-6-naphthoate; Shikonin; 2-Polyprenyl-6-hydroxyphenol; 2-Polyprenyl-6-methoxyphenol; 3,4-Dihydroxy-5-polyprenylbenzoate; 3-Methoxy-4-hydroxy-5-polyprenylbenzoate; 2-Methyl-6-solanyl-1,4-benzoquinol; Geranyl-hydroxybenzoate; 3''-Hydroxy-geranylhydroquinone; Deoxyshikonin; Dihydroechinofuran; Dihydroshikonofuran; Demethylmenaquinol; 2-Methoxy-6-all-trans-polyprenyl-1,4-benzoquinol; 5-Methoxy-2-methyl-3-(all-trans-polyprenyl)benzene-1,4-diol; 2,3-Epoxymenaquinone; 6-Geranylgeranyl-2-methylbenzene-1,4-diol; 6-Geranylgeranyl-2,3-dimethylbenzene-1,4-diol; 3-[(1-Carboxyvinyl)oxy]benzoate; 6-Amino-6-deoxyfutalosine; Demethylphylloquinol; 3-Demethylubiquinol; 2-Carboxy-1,4-naphthoquinone

This pathway is Ubiquinone and other terpenoid-quinone biosynthesis - Anabaena sp. YBS01.
KEGG pathway ann00130
Class: Metabolism > Metabolism of cofactors and vitamins

Ubiquinone (UQ), also called coenzyme Q, and plastoquinone (PQ) are electron carriers in oxidative phosphorylation and photosynthesis, respectively. The quinoid nucleus of ubiquinone is derived from the shikimate pathway; 4-hydroxybenzoate is directly formed from chorismate in bacteria, while it can be formed from either chorismate or tyrosine in yeast. The following biosynthesis of terpenoid moiety involves reactions of prenylation, decarboxylation, and three hydroxylations alternating with three methylations. The order of these reactions are somewhat different between bacteria and yeast. Phylloquinone (vitamin K1), menaquinone (vitamin K2), and tocopherol (vitamin E) are fat-soluble vitamins. Phylloquinone is a compound present in all photosynthetic plants serving as a cofactor for photosystem I-mediated electron transport. Menaquinone is an obligatory component of the electron-transfer pathway in bacteria.

Modules complete in this genome:
- Tocopherol/tocotorienol biosynthesis, homogentisate + phytyl/geranylgeranyl-PP => tocopherol/tocotorienol (M00112)
- Phylloquinone biosynthesis, chorismate (+ phytyl-PP) => phylloquinol (M00932)

Related pathways:
- Oxidative phosphorylation; Phenylalanine, tyrosine and tryptophan biosynthesis; Terpenoid backbone biosynthesis
